reduced_model_S16 (LewisLabUCSD/iCHO3K): AMINOSUGAR METABOLISM
Organism: an organism or community that the file does not name
25 reactions and 26 genes.

reaction | equation | compartment | EC | gene rule | PMID
r1375: Transport reaction | chitobiose [extracellular space] → chitobiose [lysosome] | several | - | - | -
r0013: beta-N-acetylhexosaminidase | chitobiose + h2o → 2 n-acetyl-d-glucosamine | lysosome | 3.2.1.52 | (Hexa and LOC100756663) or (Hexa and LOC100766960) or (Hexa and LOC100756951) | -
ACGALK: N-acetylgalactosamine kinase | atp c10h12n5o13p3 + n-acetyl-d-galactosamine → H+ + adp c10h12n5o10p2 + n-acetyl-d-galactosamine 1-phosphate | cytosol | 2.7.1.157, 2.7.1.162 | Galk2 | -
UAGALDP: UDP-N-acetylgalactosamine diphosphorylase | H+ + Uridine 5'-triphosphate + n-acetyl-d-galactosamine 1-phosphate → diphosphate + udp-n-acetyl-d-galactosamine | cytosol | 2.7.7.83 | Uap1 or Uap1l1 | -
UAG4E: UDP-N-acetylglucosamine 4-epimerase | udp-n-acetyl-d-glucosamine ⇌ udp-n-acetyl-d-galactosamine | cytosol | 5.1.3.2, 5.1.3.7 | Gale or LOC100759306 | -
ACGALK2: N-acetylgalactosamine kinase (ITP) | itp c10h11n4o14p3 + n-acetyl-d-galactosamine → H+ + idp c10h11n4o11p2 + n-acetyl-d-galactosamine 1-phosphate | cytosol | - | Galk2 | -
ACGAMK: N-acetylglucosamine kinase | atp c10h12n5o13p3 + n-acetyl-d-glucosamine → H+ + adp c10h12n5o10p2 + n-acetyl-d-glucosamine 6-phosphate | cytosol | 2.7.1.59 | Nagk | -
ACGAMPM: phosphoacetylglucosamine mutase | n-acetyl-d-glucosamine 6-phosphate ⇌ n-acetyl-d-glucosamine 1-phosphate | cytosol | 5.4.2.3 | Pgm3 | -
UAGDP: UDP-N-acetylglucosamine diphosphorylase | H+ + Uridine 5'-triphosphate + n-acetyl-d-glucosamine 1-phosphate → diphosphate + udp-n-acetyl-d-glucosamine | cytosol | 2.7.7.23 | Uap1 or Uap1l1 | -
UAG2EMAi: UDP-N-acetyl-D-glucosamine 2-epimerase (Hydrolysis) | h2o + udp-n-acetyl-d-glucosamine → H+ + udp c9h11n2o12p2 + n-acetyl-d-mannosamine | cytosol | - | Gne | -
AMANK: N-acetyl-D-mannosamine kinase | atp c10h12n5o13p3 + n-acetyl-d-mannosamine → H+ + adp c10h12n5o10p2 + n-acetyl-d-mannosamine 6-phosphate | cytosol | 2.7.1.60 | Gne or Nagk | -
ACNAM9PL: N-Acetylneuraminate 9-phosphate pyruvate-lyase (pyruvate-phosphorylating) | h2o + phosphoenolpyruvate + n-acetyl-d-mannosamine 6-phosphate → phosphate + n-acetylneuraminate 9-phosphate | cytosol | 2.5.1.57 | Nans | -
ACNAMPH: N-Acetylneuraminate 9-phosphate phosphohydrolase | h2o + n-acetylneuraminate 9-phosphate → phosphate + n-acetylneuraminate | cytosol | 3.1.3.29 | Nanp | -
CMPSAS: CMP sialic acid synthase | ctp c9h12n3o14p3 + n-acetylneuraminate → diphosphate + cmp-n-acetylneuraminate | cytosol | - | Cmas | -
AGDC: N-acetylglucosamine-6-phosphate deacetylase | h2o + n-acetyl-d-glucosamine 6-phosphate → acetate + d-glucosamine 6-phosphate | cytosol | 3.5.1.25 | Amdhd2 | -
ACGAM6PSi: N-acetylglucosamine-6-phosphate synthase | acetyl-coa + d-glucosamine 6-phosphate → H+ + CoA + n-acetyl-d-glucosamine 6-phosphate | cytosol | - | Gnpnat1 | -
G6PDA: glucosamine-6-phosphate deaminase | h2o + d-glucosamine 6-phosphate → ammonium + d-fructose 6-phosphate | cytosol | 3.5.99.6 | Gnpda2 or Gnpda1 | -
ACNAM9PL2: N-Acetylneuraminate 9-phosphate pyruvate-lyase (pyruvate-phosphorylating) | h2o + phosphoenolpyruvate + d-mannose 6-phosphate → phosphate + 2-keto-3-deoxy-d-glycero-d-galactononic acid 9-phosphate | cytosol | - | Nans | -
KDNH: 2-keto-3deoxy-D-glycero-D-galactononic acid phosphohydrolase | h2o + 2-keto-3-deoxy-d-glycero-d-galactononic acid 9-phosphate → phosphate + 2-keto-3-deoxy-d-glycero-d-galactononic acid | cytosol | - | - | -
CMPSASn: CMP sialic acid synthase, nuclear | n-acetylneuraminate + ctp c9h12n3o14p3 → diphosphate + cmp-n-acetylneuraminate | nucleus | 2.7.7.43 | Cmas | -
HEX10: hexokinase (D-glucosamine:ATP) | atp c10h12n5o13p3 + d-glucosamine → H+ + adp c10h12n5o10p2 + d-glucosamine 6-phosphate | cytosol | 2.7.1.1, 2.7.1.8 | Gck or Hk1 or Hk2 or Hk3 or Hkdc1 | -
HMR_4124: UDP-D-Glucuronate Carboxy-Lyase (UDP-D-Xylose-Forming) | H+ + udp-d-glucuronate → co2 + udp-d-xylose | endoplasmic reticulum | - | Uxs1 | -
r0363: Glycolysis / Glyconeogenesis EC:2.7.1.1 | itp c10h11n4o14p3 + d-glucosamine → H+ + idp c10h11n4o11p2 + d-glucosamine 6-phosphate | cytosol | 2.7.1.1 | Hk1 or Hk2 or Hk3 | -
r0364: Glycolysis / Glyconeogenesis EC:2.7.1.1 | datp c10h12n5o12p3 + d-glucosamine → H+ + dadp c10h12n5o9p2 + d-glucosamine 6-phosphate | cytosol | 2.7.1.1 | Hk1 or Hk2 or Hk3 | -
r0782: GDP-L-fucose:NADP+ 4-oxidoreductase (3,5-epimerizing) Fructose and mannose metabolism EC:1.1.1.271 | H+ + NADH + gdp-4-dehydro-6-deoxy-d-mannose → NAD+ + gdp-l-fucose | cytosol | 1.1.1.271 | Gfus | -

Genes: Hexa, LOC100756663, LOC100766960, LOC100756951, Galk2, Gnpnat1, Nagk, Pgm3, Nans, Nanp, Amdhd2, Gne, Cmas, Gnpda2, Gnpda1, Gck, Hk1, Hk2, Hk3, Hkdc1, Uxs1, Gfus, Gale, LOC100759306, Uap1, Uap1l1